# Metabolic pathways - Vagococcus xieshaowenii (part 1 of 3)
KEGG pathway vac01100
Organism: Vagococcus xieshaowenii (Prokaryotes > Bacteria > Bacilli > Vagococcus)
Derived from the reference map by orthology, which does not show that the pathway is active here.
Only part of this genome's gene assignments is listed here.
Class: Pathway map

## Fatty acid biosynthesis, elongation (module M00083, complete in this genome)
1) Acetyl-[acyl-carrier protein] + Malonyl-[acyl-carrier protein] <=> Acetoacetyl-[acp]. Acetyl-[acyl-carrier protein] + Malonyl-[acyl-carrier protein] <=> Acetoacetyl-[acp] + CO2 + Acyl-carrier protein (R04355, EC 2.3.1.179). Catalysed by 3-oxoacyl-[acyl-carrier-protein] synthase II: fabF (E4Z98_03030).
2) Acetoacetyl-[acp] <=> (3R)-3-Hydroxybutanoyl-[acyl-carrier protein]. (3R)-3-Hydroxybutanoyl-[acyl-carrier protein] + NADP+ <=> Acetoacetyl-[acp] + NADPH + H+ (R04533, EC 1.1.1.100). Catalysed by 3-oxoacyl-[acyl-carrier protein] reductase: E4Z98_01640, fabG (E4Z98_03025).
3) (3R)-3-Hydroxybutanoyl-[acyl-carrier protein] <=> But-2-enoyl-[acyl-carrier protein]. (3R)-3-Hydroxybutanoyl-[acyl-carrier protein] <=> But-2-enoyl-[acyl-carrier protein] + H2O (R04428, EC 4.2.1.59). Catalysed by 3-hydroxyacyl-[acyl-carrier-protein] dehydratase: fabZ (E4Z98_03040).
4) But-2-enoyl-[acyl-carrier protein] <=> Butyryl-[acp]. Butyryl-[acp] + NAD+ <=> But-2-enoyl-[acyl-carrier protein] + NADH + H+ (R04429, EC 1.3.1.9). Catalysed by enoyl-[acyl-carrier protein] reductase II: fabK (E4Z98_03015).
5) Butyryl-[acp] + Malonyl-[acyl-carrier protein] <=> 3-Oxohexanoyl-[acp]. Butyryl-[acp] + Malonyl-[acyl-carrier protein] <=> 3-Oxohexanoyl-[acp] + CO2 + Acyl-carrier protein (R04952, EC 2.3.1.179). Catalysed by 3-oxoacyl-[acyl-carrier-protein] synthase II: fabF.
6) 3-Oxohexanoyl-[acp] <=> (3R)-3-Hydroxyhexanoyl-[acyl-carrier protein]. (3R)-3-Hydroxyhexanoyl-[acyl-carrier protein] + NADP+ <=> 3-Oxohexanoyl-[acp] + NADPH + H+ (R04953, EC 1.1.1.100). Catalysed by 3-oxoacyl-[acyl-carrier protein] reductase: E4Z98_01640, fabG.
7) (3R)-3-Hydroxyhexanoyl-[acyl-carrier protein] <=> trans-Hex-2-enoyl-[acp]. (3R)-3-Hydroxyhexanoyl-[acyl-carrier protein] <=> trans-Hex-2-enoyl-[acp] + H2O (R04954, EC 4.2.1.59). Catalysed by 3-hydroxyacyl-[acyl-carrier-protein] dehydratase: fabZ.
8) trans-Hex-2-enoyl-[acp] <=> Hexanoyl-[acp]. Hexanoyl-[acp] + NAD+ <=> trans-Hex-2-enoyl-[acp] + NADH + H+ (R04955, EC 1.3.1.9). Catalysed by enoyl-[acyl-carrier protein] reductase II: fabK.
9) Hexanoyl-[acp] + Malonyl-[acyl-carrier protein] <=> 3-Oxooctanoyl-[acp]. Hexanoyl-[acp] + Malonyl-[acyl-carrier protein] <=> 3-Oxooctanoyl-[acp] + CO2 + Acyl-carrier protein (R04957, EC 2.3.1.179). Catalysed by 3-oxoacyl-[acyl-carrier-protein] synthase II: fabF.
10) 3-Oxooctanoyl-[acp] <=> (3R)-3-Hydroxyoctanoyl-[acyl-carrier protein]. (3R)-3-Hydroxyoctanoyl-[acyl-carrier protein] + NADP+ <=> 3-Oxooctanoyl-[acp] + NADPH + H+ (R04536, EC 1.1.1.100). Catalysed by 3-oxoacyl-[acyl-carrier protein] reductase: E4Z98_01640, fabG.
11) (3R)-3-Hydroxyoctanoyl-[acyl-carrier protein] <=> trans-Oct-2-enoyl-[acp]. (3R)-3-Hydroxyoctanoyl-[acyl-carrier protein] <=> trans-Oct-2-enoyl-[acp] + H2O (R04537, EC 4.2.1.59). Catalysed by 3-hydroxyacyl-[acyl-carrier-protein] dehydratase: fabZ.
12) trans-Oct-2-enoyl-[acp] <=> Octanoyl-[acp]. Octanoyl-[acp] + NAD+ <=> trans-Oct-2-enoyl-[acp] + NADH + H+ (R04958, EC 1.3.1.9). Catalysed by enoyl-[acyl-carrier protein] reductase II: fabK.
13) Octanoyl-[acp] + Malonyl-[acyl-carrier protein] <=> 3-Oxodecanoyl-[acp]. Octanoyl-[acp] + Malonyl-[acyl-carrier protein] <=> 3-Oxodecanoyl-[acp] + CO2 + Acyl-carrier protein (R04960, EC 2.3.1.179). Catalysed by 3-oxoacyl-[acyl-carrier-protein] synthase II: fabF.
14) 3-Oxodecanoyl-[acp] <=> (3R)-3-Hydroxydecanoyl-[acyl-carrier protein]. (3R)-3-Hydroxydecanoyl-[acyl-carrier protein] + NADP+ <=> 3-Oxodecanoyl-[acp] + NADPH (R04534, EC 1.1.1.100). Catalysed by 3-oxoacyl-[acyl-carrier protein] reductase: E4Z98_01640, fabG.
15) (3R)-3-Hydroxydecanoyl-[acyl-carrier protein] <=> trans-Dec-2-enoyl-[acp]. (3R)-3-Hydroxydecanoyl-[acyl-carrier protein] <=> trans-Dec-2-enoyl-[acp] + H2O (R04535, EC 4.2.1.59). Catalysed by 3-hydroxyacyl-[acyl-carrier-protein] dehydratase: fabZ.
16) trans-Dec-2-enoyl-[acp] <=> Decanoyl-[acp]. Decanoyl-[acp] + NAD+ <=> trans-Dec-2-enoyl-[acp] + NADH + H+ (R04961, EC 1.3.1.9). Catalysed by enoyl-[acyl-carrier protein] reductase II: fabK.
17) Decanoyl-[acp] + Malonyl-[acyl-carrier protein] <=> 3-Oxododecanoyl-[acp]. Decanoyl-[acp] + Malonyl-[acyl-carrier protein] <=> 3-Oxododecanoyl-[acp] + CO2 + Acyl-carrier protein (R04963, EC 2.3.1.179). Catalysed by 3-oxoacyl-[acyl-carrier-protein] synthase II: fabF.
18) 3-Oxododecanoyl-[acp] <=> (3R)-3-Hydroxydodecanoyl-[acyl-carrier protein]. (3R)-3-Hydroxydodecanoyl-[acyl-carrier protein] + NADP+ <=> 3-Oxododecanoyl-[acp] + NADPH + H+ (R04964, EC 1.1.1.100). Catalysed by 3-oxoacyl-[acyl-carrier protein] reductase: E4Z98_01640, fabG.
19) (3R)-3-Hydroxydodecanoyl-[acyl-carrier protein] <=> trans-Dodec-2-enoyl-[acp]. (3R)-3-Hydroxydodecanoyl-[acyl-carrier protein] <=> trans-Dodec-2-enoyl-[acp] + H2O (R04965, EC 4.2.1.59). Catalysed by 3-hydroxyacyl-[acyl-carrier-protein] dehydratase: fabZ.
20) trans-Dodec-2-enoyl-[acp] <=> Dodecanoyl-[acyl-carrier protein]. Dodecanoyl-[acyl-carrier protein] + NAD+ <=> trans-Dodec-2-enoyl-[acp] + NADH + H+ (R04724, EC 1.3.1.9). Catalysed by enoyl-[acyl-carrier protein] reductase II: fabK.
21) Dodecanoyl-[acyl-carrier protein] + Malonyl-[acyl-carrier protein] <=> 3-Oxotetradecanoyl-[acp]. Dodecanoyl-[acyl-carrier protein] + Malonyl-[acyl-carrier protein] <=> 3-Oxotetradecanoyl-[acp] + CO2 + Acyl-carrier protein (R04726, EC 2.3.1.179). Catalysed by 3-oxoacyl-[acyl-carrier-protein] synthase II: fabF.
22) 3-Oxotetradecanoyl-[acp] <=> (3R)-3-Hydroxytetradecanoyl-[acyl-carrier protein]. (3R)-3-Hydroxytetradecanoyl-[acyl-carrier protein] + NADP+ <=> 3-Oxotetradecanoyl-[acp] + NADPH + H+ (R04566, EC 1.1.1.100). Catalysed by 3-oxoacyl-[acyl-carrier protein] reductase: E4Z98_01640, fabG.
23) (3R)-3-Hydroxytetradecanoyl-[acyl-carrier protein] <=> trans-Tetradec-2-enoyl-[acp]. (3R)-3-Hydroxytetradecanoyl-[acyl-carrier protein] <=> trans-Tetradec-2-enoyl-[acp] + H2O (R04568, EC 4.2.1.59). Catalysed by 3-hydroxyacyl-[acyl-carrier-protein] dehydratase: fabZ.
24) trans-Tetradec-2-enoyl-[acp] <=> Tetradecanoyl-[acp]. Tetradecanoyl-[acp] + NAD+ <=> trans-Tetradec-2-enoyl-[acp] + NADH + H+ (R04966, EC 1.3.1.9). Catalysed by enoyl-[acyl-carrier protein] reductase II: fabK.
25) Tetradecanoyl-[acp] + Malonyl-[acyl-carrier protein] <=> 3-Oxohexadecanoyl-[acp]. Tetradecanoyl-[acp] + Malonyl-[acyl-carrier protein] <=> 3-Oxohexadecanoyl-[acp] + CO2 + Acyl-carrier protein (R04968, EC 2.3.1.179). Catalysed by 3-oxoacyl-[acyl-carrier-protein] synthase II: fabF.
26) 3-Oxohexadecanoyl-[acp] <=> (3R)-3-Hydroxypalmitoyl-[acyl-carrier protein]. (3R)-3-Hydroxypalmitoyl-[acyl-carrier protein] + NADP+ <=> 3-Oxohexadecanoyl-[acp] + NADPH + H+ (R04543, EC 1.1.1.100). Catalysed by 3-oxoacyl-[acyl-carrier protein] reductase: E4Z98_01640, fabG.
27) (3R)-3-Hydroxypalmitoyl-[acyl-carrier protein] <=> trans-Hexadec-2-enoyl-[acp]. (3R)-3-Hydroxypalmitoyl-[acyl-carrier protein] <=> trans-Hexadec-2-enoyl-[acp] + H2O (R04544, EC 4.2.1.59). Catalysed by 3-hydroxyacyl-[acyl-carrier-protein] dehydratase: fabZ.
28) trans-Hexadec-2-enoyl-[acp] <=> Hexadecanoyl-[acp]. Hexadecanoyl-[acp] + NAD+ <=> trans-Hexadec-2-enoyl-[acp] + NADH + H+ (R04969, EC 1.3.1.9). Catalysed by enoyl-[acyl-carrier protein] reductase II: fabK.

## Deoxyribonucleotide biosynthesis, ADP/GDP/CDP/UDP => dATP/dGTP/dCTP/dUTP (module M00053, complete in this genome)
1) ADP <=> dADP. dADP + Thioredoxin disulfide + H2O <=> Thioredoxin + ADP (R02017, EC 1.17.4.1). Catalysed by ribonucleoside-diphosphate reductase alpha chain: nrdE (E4Z98_07180); ribonucleoside-diphosphate reductase beta chain: nrdF (E4Z98_07185).
2) dADP <=> dATP. ATP + dADP <=> ADP + dATP (R01137, EC 2.7.4.6). Catalysed by nucleoside-diphosphate kinase: E4Z98_03675.
3) New starting compound: GDP <=> dGDP. dGDP + Thioredoxin disulfide + H2O <=> GDP + Thioredoxin (R02019, EC 1.17.4.1). Catalysed by ribonucleoside-diphosphate reductase alpha chain: nrdE; ribonucleoside-diphosphate reductase beta chain: nrdF.
4) dGDP <=> dGTP. ATP + dGDP <=> ADP + dGTP (R01857, EC 2.7.4.6). Catalysed by nucleoside-diphosphate kinase: E4Z98_03675.
5) New starting compound: CDP <=> dCDP. dCDP + Thioredoxin disulfide + H2O <=> Thioredoxin + CDP (R02024, EC 1.17.4.1). Catalysed by ribonucleoside-diphosphate reductase alpha chain: nrdE; ribonucleoside-diphosphate reductase beta chain: nrdF.
6) dCDP <=> dCTP. ATP + dCDP <=> ADP + dCTP (R02326, EC 2.7.4.6). Catalysed by nucleoside-diphosphate kinase: E4Z98_03675.
7) New starting compound: UDP <=> dUDP. dUDP + Thioredoxin disulfide + H2O <=> Thioredoxin + UDP (R02018, EC 1.17.4.1). Catalysed by ribonucleoside-diphosphate reductase alpha chain: nrdE; ribonucleoside-diphosphate reductase beta chain: nrdF.
8) dUDP <=> dUTP. ATP + dUDP <=> ADP + dUTP (R02331, EC 2.7.4.6). Catalysed by nucleoside-diphosphate kinase: E4Z98_03675.

## De novo purine biosynthesis, PRPP + glutamine => IMP (module M00048, complete in this genome)
1) 5-Phospho-alpha-D-ribose 1-diphosphate + L-Glutamine <=> 5-Phosphoribosylamine. Reaction R01072.
2) 5-Phosphoribosylamine <=> 5'-Phosphoribosylglycinamide. ATP + 5-Phosphoribosylamine + Glycine <=> ADP + Orthophosphate + 5'-Phosphoribosylglycinamide (R04144, EC 6.3.4.13). Catalysed by phosphoribosylamine---glycine ligase: purD (E4Z98_05510).
3) 5'-Phosphoribosylglycinamide <=> 5'-Phosphoribosyl-N-formylglycinamide. 10-Formyltetrahydrofolate + 5'-Phosphoribosylglycinamide <=> Tetrahydrofolate + 5'-Phosphoribosyl-N-formylglycinamide (R04325, EC 2.1.2.2). Catalysed by phosphoribosylglycinamide formyltransferase 1: purN (E4Z98_05520).
4) 5'-Phosphoribosyl-N-formylglycinamide <=> 2-(Formamido)-N1-(5'-phosphoribosyl)acetamidine. ATP + 5'-Phosphoribosyl-N-formylglycinamide + L-Glutamine + H2O <=> ADP + Orthophosphate + 2-(Formamido)-N1-(5'-phosphoribosyl)acetamidine + L-Glutamate (R04463, EC 6.3.5.3). Catalysed by phosphoribosylformylglycinamidine synthase subunit PurS: purS (E4Z98_05545); phosphoribosylformylglycinamidine synthase subunit PurQ / glutaminase: purQ (E4Z98_05540); phosphoribosylformylglycinamidine synthase subunit PurL: purL (E4Z98_05535).
5) 2-(Formamido)-N1-(5'-phosphoribosyl)acetamidine <=> Aminoimidazole ribotide. Reaction R04208.
6) Aminoimidazole ribotide <=> 5-Carboxyamino-1-(5-phospho-D-ribosyl)imidazole. Reaction R07404.
7) 5-Carboxyamino-1-(5-phospho-D-ribosyl)imidazole <=> 1-(5-Phospho-D-ribosyl)-5-amino-4-imidazolecarboxylate (R07405, EC 5.4.99.18). Catalysed by 5-(carboxyamino)imidazole ribonucleotide mutase: purE (E4Z98_05565).
8) 1-(5-Phospho-D-ribosyl)-5-amino-4-imidazolecarboxylate <=> 1-(5'-Phosphoribosyl)-5-amino-4-(N-succinocarboxamide)-imidazole. ATP + 1-(5-Phospho-D-ribosyl)-5-amino-4-imidazolecarboxylate + L-Aspartate <=> ADP + Orthophosphate + 1-(5'-Phosphoribosyl)-5-amino-4-(N-succinocarboxamide)-imidazole (R04591, EC 6.3.2.6). Catalysed by phosphoribosylaminoimidazole-succinocarboxamide synthase: E4Z98_05550.
9) 1-(5'-Phosphoribosyl)-5-amino-4-(N-succinocarboxamide)-imidazole <=> 1-(5'-Phosphoribosyl)-5-amino-4-imidazolecarboxamide. Reaction R04559.
10) 1-(5'-Phosphoribosyl)-5-amino-4-imidazolecarboxamide <=> 1-(5'-Phosphoribosyl)-5-formamido-4-imidazolecarboxamide. 10-Formyltetrahydrofolate + 1-(5'-Phosphoribosyl)-5-amino-4-imidazolecarboxamide <=> Tetrahydrofolate + 1-(5'-Phosphoribosyl)-5-formamido-4-imidazolecarboxamide (R04560, EC 2.1.2.3). Catalysed by phosphoribosylaminoimidazolecarboxamide formyltransferase / IMP cyclohydrolase: purH (E4Z98_05515).
11) 1-(5'-Phosphoribosyl)-5-formamido-4-imidazolecarboxamide <=> IMP. IMP + H2O <=> 1-(5'-Phosphoribosyl)-5-formamido-4-imidazolecarboxamide (R01127, EC 3.5.4.10). Catalysed by phosphoribosylaminoimidazolecarboxamide formyltransferase / IMP cyclohydrolase: purH.

## Glycolysis (Embden-Meyerhof pathway), glucose => pyruvate (module M00001, complete in this genome)
1) alpha-D-Glucose <=> alpha-D-Glucose 6-phosphate. ATP + alpha-D-Glucose <=> ADP + alpha-D-Glucose 6-phosphate (R01786, EC 2.7.1.2). Catalysed by glucokinase: E4Z98_02870.
2) alpha-D-Glucose 6-phosphate <=> D-Fructose 6-phosphate (R13199, EC 5.3.1.9). Catalysed by glucose-6-phosphate isomerase: E4Z98_07590.
3) D-Fructose 6-phosphate <=> D-Fructose 1,6-bisphosphate. ATP + D-Fructose 6-phosphate <=> ADP + D-Fructose 1,6-bisphosphate (R00756, EC 2.7.1.11). Catalysed by 6-phosphofructokinase 1: pfkA (E4Z98_03780).
4) D-Fructose 1,6-bisphosphate <=> Glycerone phosphate + D-Glyceraldehyde 3-phosphate. Reaction R01068.
5) Glycerone phosphate <=> D-Glyceraldehyde 3-phosphate. D-Glyceraldehyde 3-phosphate <=> Glycerone phosphate (R01015, EC 5.3.1.1). Catalysed by triosephosphate isomerase (TIM): E4Z98_08880.
6) D-Glyceraldehyde 3-phosphate <=> 3-Phospho-D-glyceroyl phosphate. D-Glyceraldehyde 3-phosphate + Orthophosphate + NAD+ <=> 3-Phospho-D-glyceroyl phosphate + NADH + H+ (R01061, EC 1.2.1.12). Catalysed by glyceraldehyde 3-phosphate dehydrogenase (phosphorylating): gap (E4Z98_05265).
7) 3-Phospho-D-glyceroyl phosphate <=> 3-Phospho-D-glycerate. Reaction R01512.
8) 3-Phospho-D-glycerate <=> 2-Phospho-D-glycerate. 2-Phospho-D-glycerate <=> 3-Phospho-D-glycerate (R01518, EC 5.4.2.11). Catalysed by 2,3-bisphosphoglycerate-dependent phosphoglycerate mutase: gpmA (E4Z98_09395).
9) 2-Phospho-D-glycerate <=> Phosphoenolpyruvate. Reaction R00658.
10) Phosphoenolpyruvate <=> Pyruvate. ATP + Pyruvate <=> ADP + Phosphoenolpyruvate (R00200, EC 2.7.1.40). Catalysed by pyruvate kinase: pyk (E4Z98_03785).

## Pyrimidine deoxyribonucleotide biosynthesis, UDP => dTTP (module M00938, complete in this genome)
1) UDP <=> dUDP. Reaction R02018 (nrdE, nrdF), as in step 7 of module M00053.
2) dUDP <=> dUTP. Reaction R02331 (E4Z98_03675), as in step 8 of module M00053.
3) dUTP <=> dUMP. dUTP + H2O <=> dUMP + Diphosphate (R02100, EC 3.6.1.23). Catalysed by dUTP diphosphatase: E4Z98_00385.
4) dUMP <=> dTMP. dUMP + 5,10-Methylenetetrahydrofolate <=> Dihydrofolate + dTMP (R02101, EC 2.1.1.45). Catalysed by thymidylate synthase: E4Z98_04975.
5) dTMP <=> dTDP. ATP + dTMP <=> ADP + dTDP (R02094, EC 2.7.4.9). Catalysed by dTMP kinase: E4Z98_07115.
6) dTDP <=> dTTP. ATP + dTDP <=> ADP + dTTP (R02093, EC 2.7.4.6). Catalysed by nucleoside-diphosphate kinase: E4Z98_03675.

## Pyrimidine ribonucleotide biosynthesis, UMP => UDP/UTP,CDP/CTP (module M00052, complete in this genome)
1) UMP <=> UDP. ATP + UMP <=> ADP + UDP (R00158, EC 2.7.4.22). Catalysed by uridylate kinase: E4Z98_02110.
2) UDP <=> UTP. ATP + UDP <=> ADP + UTP (R00156, EC 2.7.4.6). Catalysed by nucleoside-diphosphate kinase: E4Z98_03675.
3) UTP <=> CTP. ATP + UTP + Ammonia <=> ADP + Orthophosphate + CTP (R00571, EC 6.3.4.2). Catalysed by CTP synthase: E4Z98_04110. Alternatively: ATP + UTP + L-Glutamine + H2O <=> ADP + Orthophosphate + CTP + L-Glutamate (R00573, EC 6.3.4.2). Catalysed by CTP synthase: E4Z98_04110.
4) CTP <=> CDP. ATP + CDP <=> ADP + CTP (R00570, EC 2.7.4.6). Catalysed by nucleoside-diphosphate kinase: E4Z98_03675.

## UDP-MurNAc biosynthesis, Fru-6P => UDP-MurNAc (module M00995, complete in this genome)
1) D-Fructose 6-phosphate <=> D-Glucosamine 6-phosphate. L-Glutamine + D-Fructose 6-phosphate <=> L-Glutamate + D-Glucosamine 6-phosphate (R00768, EC 2.6.1.16). Catalysed by glutamine---fructose-6-phosphate transaminase (isomerizing): glmS (E4Z98_03105).
2) D-Glucosamine 6-phosphate <=> alpha-D-Glucosamine 1-phosphate. Reaction R02060.
3) alpha-D-Glucosamine 1-phosphate <=> N-Acetyl-alpha-D-glucosamine 1-phosphate. Acetyl-CoA + alpha-D-Glucosamine 1-phosphate <=> CoA + N-Acetyl-alpha-D-glucosamine 1-phosphate (R05332, EC 2.3.1.157). Catalysed by bifunctional UDP-N-acetylglucosamine pyrophosphorylase / glucosamine-1-phosphate N-acetyltransferase: glmU (E4Z98_01610).
4) N-Acetyl-alpha-D-glucosamine 1-phosphate <=> UDP-N-acetyl-alpha-D-glucosamine. UTP + N-Acetyl-alpha-D-glucosamine 1-phosphate <=> Diphosphate + UDP-N-acetyl-alpha-D-glucosamine (R00416, EC 2.7.7.23). Catalysed by bifunctional UDP-N-acetylglucosamine pyrophosphorylase / glucosamine-1-phosphate N-acetyltransferase: glmU.
5) UDP-N-acetyl-alpha-D-glucosamine <=> UDP-N-acetyl-3-(1-carboxyvinyl)-D-glucosamine. Reaction R00660.
6) UDP-N-acetyl-3-(1-carboxyvinyl)-D-glucosamine <=> UDP-N-acetylmuramate. UDP-N-acetylmuramate + NAD+ <=> UDP-N-acetyl-3-(1-carboxyvinyl)-D-glucosamine + NADH + H+ (R03191, EC 1.3.1.98). Catalysed by UDP-N-acetylmuramate dehydrogenase: murB (E4Z98_08435). Alternatively: UDP-N-acetylmuramate + NADP+ <=> UDP-N-acetyl-3-(1-carboxyvinyl)-D-glucosamine + NADPH + H+ (R03192, EC 1.3.1.98). Catalysed by UDP-N-acetylmuramate dehydrogenase: murB.

## Pentose phosphate pathway, non-oxidative phase, fructose-6P => ribose-5P (module M00007, complete in this genome)
1) D-Fructose 6-phosphate + D-Glyceraldehyde 3-phosphate <=> D-Erythrose 4-phosphate + D-Xylulose 5-phosphate (R01067, EC 2.2.1.1). Catalysed by transketolase: E4Z98_08855.
2) D-Erythrose 4-phosphate + D-Fructose 6-phosphate <=> Sedoheptulose 7-phosphate + D-Glyceraldehyde 3-phosphate. Sedoheptulose 7-phosphate + D-Glyceraldehyde 3-phosphate <=> D-Erythrose 4-phosphate + D-Fructose 6-phosphate (R08575, EC 2.2.1.2). Catalysed by transaldolase: fsa (E4Z98_05785), fsa (E4Z98_08885).
3) Sedoheptulose 7-phosphate + D-Glyceraldehyde 3-phosphate <=> D-Ribose 5-phosphate + D-Xylulose 5-phosphate (R01641, EC 2.2.1.1). Catalysed by transketolase: E4Z98_08855.
4) D-Xylulose 5-phosphate <=> D-Ribulose 5-phosphate. Reaction R01529.
5) D-Ribulose 5-phosphate <=> D-Ribose 5-phosphate. D-Ribose 5-phosphate <=> D-Ribulose 5-phosphate (R01056, EC 5.3.1.6). Catalysed by ribose 5-phosphate isomerase A: rpiA (E4Z98_09390); ribose 5-phosphate isomerase B: rpiB (E4Z98_08890).

## Pyruvate oxidation, pyruvate => acetyl-CoA (module M00307, complete in this genome)
1) Pyruvate + Thiamin diphosphate => 2-(alpha-Hydroxyethyl)thiamine diphosphate. Pyruvate + Thiamin diphosphate <=> 2-(alpha-Hydroxyethyl)thiamine diphosphate + CO2 (R00014, EC 1.2.4.1). Catalysed by pyruvate dehydrogenase E1 component subunit alpha: pdhA (E4Z98_07000); pyruvate dehydrogenase E1 component subunit beta: E4Z98_06995.
2) 2-(alpha-Hydroxyethyl)thiamine diphosphate + Enzyme N6-(lipoyl)lysine <=> [Dihydrolipoyllysine-residue acetyltransferase] S-acetyldihydrolipoyllysine + Thiamin diphosphate (R03270, EC 1.2.4.1). Catalysed by pyruvate dehydrogenase E1 component subunit alpha: pdhA; pyruvate dehydrogenase E1 component subunit beta: E4Z98_06995.
3) [Dihydrolipoyllysine-residue acetyltransferase] S-acetyldihydrolipoyllysine => Acetyl-CoA + Enzyme N6-(dihydrolipoyl)lysine. Reaction R02569.
- Alternative to steps 1-3: Pyruvate <=> Acetyl-CoA. Pyruvate + CoA + NAD+ <=> Acetyl-CoA + CO2 + NADH + H+ (R00209, EC 1.2.1.104). Catalysed by pyruvate dehydrogenase E1 component subunit alpha: pdhA; pyruvate dehydrogenase E1 component subunit beta: E4Z98_06995; dihydrolipoyl dehydrogenase: lpdA (E4Z98_06985). Alternatively: 2 Reduced ferredoxin + Acetyl-CoA + CO2 + 2 H+ <=> 2 Oxidized ferredoxin + Pyruvate + CoA (R01196, EC 1.2.7.1). Catalysed by pyruvate-ferredoxin/flavodoxin oxidoreductase: nifJ (E4Z98_06915). Alternatively: Pyruvate + CoA + Oxidized flavodoxin <=> Acetyl-CoA + CO2 + Reduced flavodoxin (R10866, EC 1.2.8.1). Catalysed by pyruvate-ferredoxin/flavodoxin oxidoreductase: nifJ.
4) Enzyme N6-(dihydrolipoyl)lysine <=> Enzyme N6-(lipoyl)lysine. Enzyme N6-(dihydrolipoyl)lysine + NAD+ <=> Enzyme N6-(lipoyl)lysine + NADH + H+ (R07618, EC 1.8.1.4). Catalysed by dihydrolipoyl dehydrogenase: lpdA.

## Cysteine biosynthesis, serine => cysteine (module M00021, complete in this genome)
1) L-Serine <=> O-Acetyl-L-serine. L-Serine + Acetyl-CoA <=> O-Acetyl-L-serine + CoA (R00586, EC 2.3.1.30). Catalysed by serine O-acetyltransferase: cysE (E4Z98_00405).
2) O-Acetyl-L-serine + Hydrogen sulfide <=> L-Cysteine. O-Acetyl-L-serine + Hydrogen sulfide <=> L-Cysteine + Acetate (R00897, EC 2.5.1.47). Catalysed by cysteine synthase: cysK (E4Z98_03855).

## Pentose phosphate pathway (Pentose phosphate cycle) (module M00004, partly present)
1) beta-D-Glucose 6-phosphate <=> D-Glucono-1,5-lactone 6-phosphate. Reaction R02736 or R10907.
2) D-Glucono-1,5-lactone 6-phosphate <=> 6-Phospho-D-gluconate. Reaction R02035.
3) 6-Phospho-D-gluconate <=> D-Ribulose 5-phosphate. 6-Phospho-D-gluconate + NADP+ <=> D-Ribulose 5-phosphate + CO2 + NADPH + H+ (R01528, EC 1.1.1.44). Catalysed by 6-phosphogluconate dehydrogenase: gndA (E4Z98_03340), gndA (E4Z98_05805). Alternatively: 6-Phospho-D-gluconate + NAD+ <=> D-Ribulose 5-phosphate + CO2 + NADH + H+ (R10221, EC 1.1.1.343). Catalysed by 6-phosphogluconate dehydrogenase: gndA.
4) D-Ribulose 5-phosphate <=> D-Xylulose 5-phosphate. Reaction R01529.
5) From the product of step 3: D-Ribulose 5-phosphate <=> D-Ribose 5-phosphate. Reaction R01056 (rpiA, rpiB), as in step 5 of module M00007.
6) D-Ribose 5-phosphate + D-Xylulose 5-phosphate <=> Sedoheptulose 7-phosphate + D-Glyceraldehyde 3-phosphate. Reaction R01641 (E4Z98_08855), as in step 3 of module M00007.
7) Sedoheptulose 7-phosphate + D-Glyceraldehyde 3-phosphate <=> D-Erythrose 4-phosphate + D-Fructose 6-phosphate. Reaction R08575 (fsa), as in step 2 of module M00007.
8) D-Erythrose 4-phosphate + D-Xylulose 5-phosphate <=> D-Fructose 6-phosphate + D-Glyceraldehyde 3-phosphate. Reaction R01067 (E4Z98_08855), as in step 1 of module M00007.
9) D-Fructose 6-phosphate <=> alpha-D-Glucose 6-phosphate. Reaction R13199 (E4Z98_07590), as in step 2 of module M00001.
10) alpha-D-Glucose 6-phosphate <=> beta-D-Glucose 6-phosphate (R02739, EC 5.3.1.9). Catalysed by glucose-6-phosphate isomerase: E4Z98_07590.

## Menaquinone biosynthesis, chorismate (+ polyprenyl-PP) => menaquinol (module M00116, partly present)
1) Chorismate <=> Isochorismate (R01717, EC 5.4.4.2). Catalysed by menaquinone-specific isochorismate synthase: E4Z98_02345.
2) Isochorismate <=> 2-Succinyl-5-enolpyruvyl-6-hydroxy-3-cyclohexene-1-carboxylate. Isochorismate + 2-Oxoglutarate <=> 2-Succinyl-5-enolpyruvyl-6-hydroxy-3-cyclohexene-1-carboxylate + CO2 (R08165, EC 2.2.1.9). Catalysed by 2-succinyl-5-enolpyruvyl-6-hydroxy-3-cyclohexene-1-carboxylate synthase: menD (E4Z98_02340).
3) 2-Succinyl-5-enolpyruvyl-6-hydroxy-3-cyclohexene-1-carboxylate <=> (1R,6R)-6-Hydroxy-2-succinylcyclohexa-2,4-diene-1-carboxylate. 2-Succinyl-5-enolpyruvyl-6-hydroxy-3-cyclohexene-1-carboxylate <=> (1R,6R)-6-Hydroxy-2-succinylcyclohexa-2,4-diene-1-carboxylate + Pyruvate (R08166, EC 4.2.99.20). Catalysed by 2-succinyl-6-hydroxy-2,4-cyclohexadiene-1-carboxylate synthase: menH (E4Z98_02335).
4) (1R,6R)-6-Hydroxy-2-succinylcyclohexa-2,4-diene-1-carboxylate <=> 2-Succinylbenzoate. 2-Succinylbenzoate + H2O <=> (1R,6R)-6-Hydroxy-2-succinylcyclohexa-2,4-diene-1-carboxylate (R04031, EC 4.2.1.113). Catalysed by o-succinylbenzoate synthase: menC (E4Z98_02330).
5) 2-Succinylbenzoate <=> 2-Succinylbenzoyl-CoA. ATP + 2-Succinylbenzoate + CoA <=> AMP + Diphosphate + 2-Succinylbenzoyl-CoA (R04030, EC 6.2.1.26). Catalysed by o-succinylbenzoate---CoA ligase: menE (E4Z98_02350).
6) 2-Succinylbenzoyl-CoA <=> 1,4-Dihydroxy-2-naphthoyl-CoA. 2-Succinylbenzoyl-CoA <=> 1,4-Dihydroxy-2-naphthoyl-CoA + H2O (R07263, EC 4.1.3.36). Catalysed by naphthoate synthase: menB (E4Z98_02355).
7) 1,4-Dihydroxy-2-naphthoyl-CoA <=> 1,4-Dihydroxy-2-naphthoate. 1,4-Dihydroxy-2-naphthoyl-CoA + H2O <=> 1,4-Dihydroxy-2-naphthoate + CoA (R07262, EC 3.1.2.28). Catalysed by 1,4-dihydroxy-2-naphthoyl-CoA hydrolase: E4Z98_02360.
8) 1,4-Dihydroxy-2-naphthoate + all-trans-Polyprenyl diphosphate <=> Demethylmenaquinol. Reaction R10757.
9) Demethylmenaquinol <=> Menaquinol. Reaction R09736.

## De novo pyrimidine biosynthesis, glutamine (+ PRPP) => UMP (module M00051, partly present)
1) L-Glutamine <=> Carbamoyl phosphate. 2 ATP + L-Glutamine + HCO3- + H2O <=> 2 ADP + Orthophosphate + L-Glutamate + Carbamoyl phosphate (R00575, EC 6.3.5.5). Catalysed by carbamoyl-phosphate synthase large subunit: carB (E4Z98_04410); carbamoyl-phosphate synthase small subunit: carA (E4Z98_04405).
2) Carbamoyl phosphate <=> N-Carbamoyl-L-aspartate. Carbamoyl phosphate + L-Aspartate <=> Orthophosphate + N-Carbamoyl-L-aspartate (R01397, EC 2.1.3.2). Catalysed by aspartate carbamoyltransferase catalytic subunit: E4Z98_04395.
